One subsystem of iANid1221 (ZenglerLab/AspergillusGEM), a genome-scale metabolic model of an organism or community that the file does not name: 28 reactions and 45 genes.

1. Alanine glyoxylate aminotransferase  irreversible, EC 2.6.1.44
   L-Alanine + Glyoxylate → Glycine + Pyruvate  (_c)
   Genes: ANIA_04040

2. Glycine hydroxymethyltransferase, reversible, EC 2.1.2.1
   L-Serine + 5,6,7,8-Tetrahydrofolate ⇌ Glycine + H2O + 5,10-Methylenetetrahydrofolate  (_c)
   Genes: ANIA_045385 or ANIA_08373 or ANIA_10808

3. Glycine hydroxymethyltransferase  reversible  mitochondrial, EC 2.1.2.1
   L-Serine + 5,6,7,8-Tetrahydrofolate ⇌ Glycine + H2O + 5,10-Methylenetetrahydrofolate  (_m)
   Genes: ANIA_045385 or ANIA_08373 or ANIA_10808

4. Glycine cleavage complex  lipoamide   mitochondrial, EC 1.4.4.2
   Glycine + H+ + Lipoamide ⇌ CO2 + S aminomethyldihydrolipoamide  (_m)
   Genes: ANIA_044175 or ANIA_04538 or ANIA_114421 or ANIA_04457

5. Glycine cleavage system  lipoamide  irreversible  mitochondrial, EC 2.1.2.10
   5,6,7,8-Tetrahydrofolate + S aminomethyldihydrolipoamide → 5,10-Methylenetetrahydrofolate + Ammonium + Dihydrolipoamide  (_m)
   Genes: ANIA_044175 or ANIA_04538 or ANIA_114421

6. Glycine cleavage complex  lipoylprotein   mitochondrial, EC 1.4.4.2
   Glycine + H+ + Lipoylprotein ⇌ CO2 + S Aminomethyldihydrolipoylprotein  (_m)
   Genes: ANIA_044175 or ANIA_04538 or ANIA_114421 or ANIA_04457

7. Glycine cleavage complex  lipoylprotein  irreversible  mitochondrial, EC 2.1.2.10
   5,6,7,8-Tetrahydrofolate + S Aminomethyldihydrolipoylprotein → 5,10-Methylenetetrahydrofolate + Ammonium + Dihydrolipolprotein  (_m)
   Genes: ANIA_044175 or ANIA_04538 or ANIA_114421

8. Glycine cleavage complex  lipoylprotein   mitochondrial, EC 1.8.1.4
   NAD+ + Dihydrolipolprotein ⇌ H+ + NADH + Lipoylprotein  (_m)
   Genes: ANIA_04457 and ANIA_114421 and ANIA_06679 and ANIA_044175

9. glycine dehydrogenase (decarboxylating), EC 1.4.4.2
   Glycine + Lipoylprotein → CO2 + S Aminomethyldihydrolipoylprotein  (_m)
   Genes: ANIA_044175 or ANIA_04538 or ANIA_114421

10. Glycine cleavage system  mitochondrial, EC 1.4.4.2, 1.8.1.4, 2.1.2.10
   Glycine + NAD+ + 5,6,7,8-Tetrahydrofolate → CO2 + 5,10-Methylenetetrahydrofolate + NADH + Ammonium  (_m)
   Genes: ANIA_044175 or ANIA_04538 or ANIA_114421

11. glycine---tRNA ligase, mitochondria, EC 6.1.1.14
   ATP + Glycine + tRNA(Gly) → AMP + H+ + Diphosphate + Glycyl-tRNA(Gly)  (_m)
   Genes: ANIA_039955 or ANIA_06573

12. Homoserine dehydrogenase  NADH   irreversible, EC 1.1.1.3
   L-Aspartate 4-semialdehyde + H+ + NADH → L-Homoserine + NAD+  (_c)
   Genes: ANIA_08611 or ANIA_09186 or ANIA_11252 or ANIA_02537 or ANIA_00177 or ANIA_01473 or ANIA_00178

13. Homoserine kinase, EC 2.7.1.39
   ATP + L-Homoserine → ADP + H+ + O-Phospho-L-homoserine  (_c)
   Genes: ANIA_11572

14. Homoserine dehydrogenase  NADP   irreversible
   L-Aspartate 4-semialdehyde + H+ + NADPH → L-Homoserine + NADP+  (_c)
   Genes: ANIA_11572

15. Phosphoglycerate dehydrogenase, EC 1.1.1.95
   3-Phospho-D-glycerate + NAD+ → 3-Phosphohydroxypyruvate + H+ + NADH  (_c)
   Genes: ANIA_08494

16. Phosphoserine transaminase, EC 2.6.1.52
   3-Phosphohydroxypyruvate + L-Glutamate → 2-Oxoglutarate + O-Phospho-L-serine  (_c)
   Genes: ANIA_03897 or ANIA_039724 or ANIA_06540 or ANIA_00485

17. Phosphoserine phosphatase (L-serine), EC 3.1.3.3
   H2O + O-Phospho-L-serine → Phosphate + L-Serine  (_c)
   Genes: ANIA_045483

18. Cystathionine beta synthase, EC 4.2.1.22
   L-Homocysteine + L-Serine → L-Cystathionine + H2O  (_c)
   Genes: ANIA_08801 or ANIA_08934 or ANIA_01122

19. L-serine dehydrogenase, EC 1.1.1.276
   NADP+ + L-Serine ⇌ 2-Aminomalonate semialdehyde + H+ + NADPH  (_c)

20. L-serine deaminase, EC 4.3.1.15, 4.3.1.17, 4.3.1.19
   L-Serine → Ammonium + Pyruvate  (_c)
   Genes: ANIA_07536 or ANIA_06016 or ANIA_05566 or ANIA_11228

21. serine racemase
   L-Serine → ser-D  (_c) Closed in the default model.

22. D-serine dehydrase
   ser-D → Ammonium + Pyruvate  (_c)

23. amine oxidase, glyoxysomal, EC 1.4.3.21, 1.4.3.4, 1.4.3.6
   H+ + H2O + O2 + Aminoacetone → Hydrogen peroxide + Ammonium + Methylglyoxal  (_x)
   Genes: ANIA_07572 or ANIA_08547 or ANIA_08755 or ANIA_11426 or ANIA_09030 or ANIA_01519 or ANIA_09354 or ANIA_00797

24. Glycolate dehydrogenase
   2 Oxidized ferredoxin + Glycolate → 2 H+ + Glyoxylate + 2 Reduced ferredoxin  (_m)
   Genes: ANIA_044391 and ANIA_10070

25. glycine transaminase, EC 2.6.1.4, 2.6.1.44
   L-Glutamate + Glyoxylate → 2-Oxoglutarate + Glycine  (_m)
   Genes: ANIA_04040

26. Acetyl-CoA:glycine C-acetyltransferase, EC 2.3.1.29, 2.3.1.37
   Acetyl-CoA + Glycine ⇌ CoA + H+ + L-2-Amino-3-oxobutanoic acid  (_x)
   Genes: ANIA_07039

27. D-Glycerate:NADP+ 2-oxidoreductase
   H+ + NADPH + Hydroxypyruvate → NADP+ + (R)-Glycerate  (_c)

28. threonine---tRNA ligase, mitochondria
   ATP + L-Threonine + TRNA(Thr) → AMP + H+ + Diphosphate + L-Threonyl-tRNA(Thr)  (_m)
   Genes: ANIA_04646 or ANIA_09052

Subsystem: Glycine and Serine Metabolism